AGORA2 Streptococcus agalactiae FSL S3 023: Cholesterol metabolism
Organism: Streptococcus agalactiae FSL S3 023
4 reactions and 3 genes.

1. Dimethylallyltranstransferase, EC 2.5.1.1
   Dimethylallyl diphosphate + Isopentenyl diphosphate => Geranyl diphosphate + Diphosphate  (cytosol)
   Genes: unknown gene and SAG0036_RS118460 and unknown genes

2. Geranyltranstransferase, EC 2.5.1.10
   Geranyl diphosphate + Isopentenyl diphosphate => Farnesyl diphosphate + Diphosphate  (cytosol)
   Genes: unknown genes and SAG0036_RS118460) or SAG0036_RS118460

3. Farnesyltranstransferase, EC 2.5.1.29
   Farnesyl diphosphate + Isopentenyl diphosphate => 2-trans,6-trans,10-trans-geranylgeranyl diphosphate(3-) + Diphosphate  (cytosol)
   Genes: SAG0036_RS115270

4. Farnesyltranstransferase (Trans, Trans, Cis-Geranylgeranyl Diphosphate-Generating), EC 2.5.1.-
   Farnesyl diphosphate + Isopentenyl diphosphate => Diphosphate + trans,trans,cis-Geranylgeranyl diphosphate  (cytosol)
   Genes: SAG0036_RS119090

Genes: SAG0036_RS118460, SAG0036_RS115270, SAG0036_RS119090